Purine metabolism in an organism or community that the file does not name
Subsystem of AA1 (Toepfer-Lab/C7-maize-syncom), a genome-scale metabolic model of an organism or community that the file does not name. It holds 3 reactions and 3 genes.
The model file names no subsystems; reactions are grouped by the subsystem or pathway that their identifiers have in BiGG, VMH, KEGG or MetaCyc, so a group may be only a fragment of its pathway.

- DGDP + H+ + Phosphoenolpyruvate -> DGTP + Pyruvate in the cytosol. DGTP:pyruvate 2-O-phosphotransferase, cytosol (EC 2.7.1.40), encoded by WP_079222985.1.
- Guanosine + H2O -> Guanine + D-Ribose in the cytosol. Ribosylpyrimidine nucleosidase (EC 3.2.2.1, 3.2.2.8), encoded by WP_079221017.1.
- ATP + IDP <-> ADP + ITP in the cytosol. Nucleoside diphosphate kinase  ATPIDP (EC 2.7.4.6), encoded by WP_008265389.1.

Genes: WP_079222985.1, WP_079221017.1, WP_008265389.1